Model Exported from COBRA Toolbox (emilpaulitz/PCM): MetaCyc:gamma-glutamyl cycle (plant pathway)
Organism: an organism or community that the file does not name
3 reactions and 4 genes.

reaction | equation | compartment | EC | gene rule | PMID
L-cysteinylglycine dipeptidase | H2O, water + Cys-Gly => Glycine + Cysteine | chloroplast | 3.4.11.1, 3.4.11.2, 3.4.11.23, 3.4.13.- | At4g30910 or At4g30920 | -
gamma-L-glutamyl-L-cysteine:glycine ligase (ADP-forming) | Adenosine 5-triphosphate + Glycine + gamma-L-Glutamyl-L-cysteine => Adenosine 5-diphosphate + Orthophosphate + Glutathione + 2 H+, proton | chloroplast | 6.3.2.3 | At5g27380 | -
L-glutamate:L-cysteine gamma-ligase (ADP-forming) | Adenosine 5-triphosphate + Glutamate + Cysteine => Adenosine 5-diphosphate + Orthophosphate + gamma-L-Glutamyl-L-cysteine | chloroplast | 6.3.2.2 | ATKyr_1_4G30500 | -

Genes: ATKyr_1_4G30500, At5g27380, At4g30910, At4g30920